Cardiolipin Biosynthesis CL(8:0/12:0/i-13:0/i-21:0) (SMP0227366)

Organism: Homo sapiens
Category: Metabolite Pathway / Metabolic

Description:
Cardiolipin (CL) is an important component of the inner mitochondrial membrane where it constitutes about 20% of the total lipid composition. It is essential for the optimal function of numerous enzymes that are involved in mitochondrial energy metabolism (Wikipedia). Cardiolipin biosynthesis occurs mainly in the mitochondria, but there also exists an alternative synthesis route for CDP-diacylglycerol that takes place in the endoplasmic reticulum. This second route may supplement this pathway. All membrane-localized enzymes are coloured dark green in the image. First, dihydroxyacetone phosphate (or glycerone phosphate) from glycolysis is used by the cytosolic enzyme glycerol-3-phosphate dehydrogenase [NAD(+)] to synthesize sn-glycerol 3-phosphate. Second, the mitochondrial outer membrane enzyme glycerol-3-phosphate acyltransferase esterifies an acyl-group to the sn-1 position of sn-glycerol 3-phosphate to form 1-acyl-sn-glycerol 3-phosphate (lysophosphatidic acid or LPA). Third, the enzyme 1-acyl-sn-glycerol-3-phosphate acyltransferase converts LPA into phosphatidic acid (PA or 1,2-diacyl-sn-glycerol 3-phosphate) by esterifying an acyl-group to the sn-2 position of the glycerol backbone. PA is then transferred to the inner mitochondrial membrane to continue cardiolipin synthesis. Fourth, magnesium-dependent phosphatidate cytidylyltransferase catalyzes the conversion of PA into CDP-diacylglycerol. Fifth, CDP-diacylglycerol--glycerol-3-phosphate 3-phosphatidyltransferase synthesizes phosphatidylglycerophosphate (PGP). Sixth, phosphatidylglycerophosphatase and protein-tyrosine phosphatase dephosphorylates PGP to form phosphatidylglycerol (PG). Last, cardiolipin synthase catalyzes the synthesis of cardiolipin by transferring a phosphatidyl group from a second CDP-diacylglycerol to PG. It requires a divalent metal cation cofactor.

Reactions among these elements:
1. Dihydroxyacetone phosphate + NADH => Glycerol 3-phosphate + NAD; catalyst: Glycerol-3-phosphate dehydrogenase [NAD(+)], cytoplasmic (GPD1)
2. Octanoyl-CoA + Glycerol 3-phosphate => Coenzyme A + LysoPA(8:0/0:0); catalyst: Glycerol-3-phosphate acyltransferase (GPAM)
3. LysoPA(8:0/0:0) + Lauroyl-CoA => Coenzyme A + PA(8:0/12:0); catalyst: 1-Acyl-sn-glycerol-3-phosphate acyltransferase epsilon

Proteins:
Glycerol-3-phosphate dehydrogenase [NAD(+)], cytoplasmic (GPD1, P21695); 1-Acyl-sn-glycerol-3-phosphate acyltransferase epsilon (AGPAT5, Q9NUQ2); Phosphatidate cytidylyltransferase 2 (CDS2, O95674); CDP-diacylglycerol--glycerol-3-phosphate 3-phosphatidyltransferase, mitochondrial (PGS1, Q32NB8); Phosphatidylglycerophosphatase and protein-tyrosine phosphatase 1 (PTPMT1, Q8WUK0); Cardiolipin synthase (CRLS1, Q9UJA2); Glycerol-3-phosphate acyltransferase

Genes in the diagram:
GPAM

Metabolites:
CDP-DG(i-13:0/i-21:0); Coenzyme A; Cytidine monophosphate; Cytidine triphosphate; Dihydroxyacetone phosphate; Glycerol 3-phosphate; Hydrogen Ion; Lauroyl-CoA; LysoPA(8:0/0:0); NAD; NADH; Octanoyl-CoA; PA(8:0/12:0); PG(16:0/16:0); Phosphate; Pyrophosphate; Water

References:
PMID 16678169, PMID 21173190, PMID 22409430, PMID 16460752, PMID 24549054, PMID 7772607, PMID 14702039, PMID 17974005